# Metabolic pathways - Bacillus rugosus (part 6 of 8)
KEGG pathway bry01100
Organism: Bacillus rugosus (Prokaryotes > Bacteria > Bacilli > Bacillus)
Projected from a reference pathway through KEGG orthologs, so not all of it need apply to this organism.

Further reactions:
* Acetate <=> Acetyl adenylate. ATP + Acetate <=> Diphosphate + Acetyl adenylate (R00316, EC 6.2.1.1). Catalysed by acetyl-CoA synthetase: M0696_14745, acsA.
* Acetyl adenylate <=> Acetyl-CoA. Acetyl adenylate + CoA <=> AMP + Acetyl-CoA (R00236, EC 6.2.1.1). Catalysed by acetyl-CoA synthetase: M0696_14745, acsA.
* Acetaldehyde <=> Acetate. Acetaldehyde + NAD+ + H2O <=> Acetate + NADH + H+ (R00710, EC 1.2.1.3). Catalysed by aldehyde dehydrogenase (NAD+): dhaS, M0696_19280, M0696_19790, M0696_20315.
* Pyruvate <=> Acetyl phosphate. Pyruvate + Orthophosphate + Oxygen <=> Acetyl phosphate + Hydrogen peroxide + CO2 (R00207, EC 1.2.3.3). Catalysed by pyruvate oxidase: M0696_02475.
* Acetyl phosphate <=> Acetate. Acetyl phosphate + H2O <=> Acetate + Orthophosphate (R00317, EC 3.6.1.7). Catalysed by acylphosphatase: M0696_04335.
* Pyruvate <=> Acetyl-CoA. Pyruvate + CoA + NAD+ <=> Acetyl-CoA + CO2 + NADH + H+ (R00209, EC 1.2.1.104). Catalysed by pyruvate dehydrogenase E1 component subunit alpha: pdhA (M0696_07960); pyruvate dehydrogenase E1 component subunit beta: pdhB (M0696_07965); dihydrolipoyl dehydrogenase: acoL, lpdA; pyruvate dehydrogenase E2 component (dihydrolipoyllysine-residue acetyltransferase): M0696_04565, pdhC (M0696_07970).
* Pyruvate <=> (S)-Lactate. (S)-Lactate + NAD+ <=> Pyruvate + NADH + H+ (R00703, EC 1.1.1.27). Catalysed by L-lactate dehydrogenase: M0696_01770.
* Pyruvate <=> L-Cysteine. L-Cysteine + H2O <=> Hydrogen sulfide + Pyruvate + Ammonia (R00782, EC 4.4.1.1, 4.4.1.13). Catalysed by cysteine-S-conjugate beta-lyase: metC; cysteine-S-conjugate beta-lyase: patB; cystathionine gamma-lyase / homocysteine desulfhydrase: M0696_13610.
* L-Cystine <=> Thiocysteine. L-Cystine + H2O <=> Pyruvate + Ammonia + Thiocysteine (R02408, EC 4.4.1.1, 4.4.1.13). Catalysed by cysteine-S-conjugate beta-lyase: metC; cysteine-S-conjugate beta-lyase: patB; cystathionine gamma-lyase / homocysteine desulfhydrase: M0696_13610.
* L-Cysteate <=> 3-Sulfopyruvate. L-Cysteate + 2-Oxoglutarate <=> 3-Sulfopyruvate + L-Glutamate (R02433, EC 2.6.1.1). Catalysed by aspartate aminotransferase: aspB; aspartate aminotransferase: M0696_05405.
* Pyruvate <=> D-Alanine. D-Alanine + 2-Oxoglutarate <=> Pyruvate + D-Glutamate (R01148, EC 2.6.1.21). Catalysed by D-alanine transaminase: dat.
* D-Alanine <=> D-Alanyl-D-alanine. ATP + 2 D-Alanine <=> ADP + Orthophosphate + D-Alanyl-D-alanine (R01150, EC 6.3.2.4). Catalysed by D-alanine-D-alanine ligase: M0696_02595.
* D-Alanine <=> O-D-Alanyl-poly(ribitol phosphate). ATP + D-Alanine + Poly(ribitol phosphate) <=> AMP + Diphosphate + O-D-Alanyl-poly(ribitol phosphate) (R02718, EC 6.1.1.13). Catalysed by D-alanine--poly(phosphoribitol) ligase subunit 1: dltA (M0696_19555); D-alanine--poly(phosphoribitol) ligase subunit 2: dltC (M0696_19565).
* Pyruvate <=> D-Alanine. D-Amino acid + Pyruvate <=> 2-Oxo acid + D-Alanine (R01344, EC 2.6.1.21). Catalysed by D-alanine transaminase: dat.
* L-Cysteine <=> D-Cysteine (R00903, EC 5.1.1.10). Catalysed by amino-acid racemase: M0696_17345.
* 3-Sulfinylpyruvate <=> 3-Sulfino-L-alanine. 3-Sulfino-L-alanine + 2-Oxoglutarate <=> 3-Sulfinylpyruvate + L-Glutamate (R02619, EC 2.6.1.1). Catalysed by aspartate aminotransferase: aspB; aspartate aminotransferase: M0696_05405.
* 3-Sulfino-L-alanine <=> L-Cysteine. L-Cysteine + Oxygen <=> 3-Sulfino-L-alanine (R00893, EC 1.13.11.20). Catalysed by cysteine dioxygenase: M0696_15655.
* L-Cysteine + [Enzyme]-cysteine <=> [Enzyme]-S-sulfanylcysteine. [Enzyme]-cysteine + L-Cysteine <=> [Enzyme]-S-sulfanylcysteine + L-Alanine (R07460, EC 2.8.1.7). Catalysed by cysteine desulfurase: M0696_13730, M0696_13920, M0696_14760.
* Taurine <=> Sulfoacetaldehyde. Taurine + Pyruvate <=> Sulfoacetaldehyde + L-Alanine (R05652, EC 2.6.1.77). Catalysed by taurine-pyruvate aminotransferase: M0696_05240.
* Mercaptopyruvate <=> L-Cysteine. L-Cysteine + 2-Oxoglutarate <=> Mercaptopyruvate + Glutamate (R00896, EC 2.6.1.1). Catalysed by aspartate aminotransferase: aspB; aspartate aminotransferase: M0696_05405.
* Phosphoenolpyruvate <=> Pyruvate. Nucleoside triphosphate + Pyruvate <=> NDP + Phosphoenolpyruvate (R02320, EC 2.7.1.40). Catalysed by pyruvate kinase: pyk.
* Oxaloacetate <=> L-Aspartate. L-Aspartate + H2O + Oxygen <=> Oxaloacetate + Ammonia + Hydrogen peroxide (R00357, EC 1.4.3.16). Catalysed by L-aspartate oxidase: nadB.
* 2-Oxoglutarate <=> Succinyl-CoA. 2-Oxoglutarate + CoA + NAD+ <=> Succinyl-CoA + CO2 + NADH + H+ (R08549, EC 1.2.1.105). Catalysed by 2-oxoglutarate dehydrogenase E1 component: sucA; dihydrolipoyl dehydrogenase: acoL, lpdA; 2-oxoglutarate dehydrogenase E2 component (dihydrolipoamide succinyltransferase): odhB.
* D-Glutamate <=> D-Glutamine. D-Glutamine + H2O <=> D-Glutamate + Ammonia (R01579, EC 3.5.1.2). Catalysed by glutaminase: M0696_01435, glsA; phosphoribosylformylglycinamidine synthase subunit PurQ / glutaminase: purQ.
* L-Glutamine <=> D-Glutamine (R00579, EC 5.1.1.10). Catalysed by amino-acid racemase: M0696_17345.
* 2-Hydroxy-6-oxoocta-2,4,7-trienoate <=> 3-Vinylcatechol. 3-Vinylcatechol + Oxygen <=> 2-Hydroxy-6-oxoocta-2,4,7-trienoate (R05404, EC 1.13.11.2). Catalysed by catechol 2,3-dioxygenase: M0696_04640.
* 2-Methylpropanoyl-CoA <=> 2-Methylprop-2-enoyl-CoA. 2-Methylpropanoyl-CoA + Acceptor <=> 2-Methylprop-2-enoyl-CoA + Reduced acceptor (R02661, EC 1.3.8.1). Catalysed by butyryl-CoA dehydrogenase: acdA.
* (S)-3-Hydroxyisobutyrate <=> (S)-Methylmalonate semialdehyde. (S)-3-Hydroxyisobutyrate + NAD+ <=> (S)-Methylmalonate semialdehyde + NADH + H+ (R05066, EC 1.1.1.31). Catalysed by 3-hydroxyisobutyrate dehydrogenase: M0696_07645.
* (S)-Methylmalonate semialdehyde <=> Propanoyl-CoA. (S)-Methylmalonate semialdehyde + CoA + NAD+ <=> Propanoyl-CoA + CO2 + NADH + H+ (R00935, EC 1.2.1.27). Catalysed by malonate-semialdehyde dehydrogenase (acetylating) / methylmalonate-semialdehyde dehydrogenase: iolA.
* (S)-Methylmalonate semialdehyde <=> Methylmalonate. (S)-Methylmalonate semialdehyde + NAD+ + H2O <=> Methylmalonate + NADH + H+ (R03869, EC 1.2.1.3). Catalysed by aldehyde dehydrogenase (NAD+): dhaS, M0696_19280, M0696_19790, M0696_20315.
* (S)-Methylmalonate semialdehyde <=> L-3-Aminoisobutanoate. L-3-Aminoisobutanoate + 2-Oxoglutarate <=> (S)-Methylmalonate semialdehyde + L-Glutamate (R04188, EC 2.6.1.22). Catalysed by 4-aminobutyrate aminotransferase / (S)-3-amino-2-methylpropionate transaminase / 5-aminovalerate transaminase: gabT.
* 2-Methylpropanoyl-CoA <=> [Dihydrolipoyllysine-residue (2-methylpropanoyl)transferase] S-(2-methylpropanoyl)dihydrolipoyllysine. 2-Methylpropanoyl-CoA + Enzyme N6-(dihydrolipoyl)lysine <=> CoA + [Dihydrolipoyllysine-residue (2-methylpropanoyl)transferase] S-(2-methylpropanoyl)dihydrolipoyllysine (R02662, EC 2.3.1.168). Catalysed by 2-oxoisovalerate dehydrogenase E2 component (dihydrolipoyl transacylase): M0696_11915.
* D-Phenylalanine <=> Phenylpyruvate. D-Phenylalanine + 2-Oxoglutarate <=> Phenylpyruvate + D-Glutamate (R01582, EC 2.6.1.21). Catalysed by D-alanine transaminase: dat.
* 4-Hydroxyphenylacetate <=> 3,4-Dihydroxyphenylacetate. 4-Hydroxyphenylacetate + Oxygen + NADH + H+ <=> 3,4-Dihydroxyphenylacetate + NAD+ + H2O (R02698, EC 1.14.14.9). Catalysed by 4-hydroxyphenylacetate 3-monooxygenase: hpaB (M0696_10075).
* 4-Hydroxy-3-methoxy-benzaldehyde <=> Vanillate. 4-Hydroxy-3-methoxy-benzaldehyde + NAD+ + H2O <=> Vanillate + NADH + H+ (R05699, EC 1.2.1.67). Catalysed by vanillin dehydrogenase: yfmT (M0696_04215).
* Itaconate <=> Itaconyl-CoA. ATP + Itaconate + CoA <=> ADP + Orthophosphate + Itaconyl-CoA (R02404, EC 6.2.1.5). Catalysed by succinyl-CoA synthetase alpha subunit: sucD; succinyl-CoA synthetase beta subunit: sucC.
* Glycerone phosphate <=> Methylglyoxal. Glycerone phosphate <=> Methylglyoxal + Orthophosphate (R01016, EC 4.2.3.3). Catalysed by methylglyoxal synthase: mgsA (M0696_11100).
* Glycerone phosphate <=> 2-Deoxy-5-keto-D-gluconic acid 6-phosphate. 2-Deoxy-5-keto-D-gluconic acid 6-phosphate <=> 3-Oxopropanoate + Glycerone phosphate (R05378, EC 4.1.2.29). Catalysed by 6-phospho-5-dehydro-2-deoxy-D-gluconate aldolase: fba (M0696_20220).
* 2-Deoxy-5-keto-D-gluconic acid 6-phosphate <=> 2-Deoxy-5-keto-D-gluconic acid. 2-Deoxy-5-keto-D-gluconic acid + ATP <=> 2-Deoxy-5-keto-D-gluconic acid 6-phosphate + ADP (R05661, EC 2.7.1.92). Catalysed by 5-dehydro-2-deoxygluconokinase: iolC (M0696_20255).
* D-Ribulose 5-phosphate <=> D-Ribitol 5-phosphate. D-Ribitol 5-phosphate + NADP+ <=> D-Ribulose 5-phosphate + NADPH + H+ (R01525, EC 1.1.1.405). Catalysed by ribitol-5-phosphate 2-dehydrogenase (NADP+): M0696_18135.
* D-Ribulose 5-phosphate <=> D-Ribulose. ATP + D-Ribulose <=> ADP + D-Ribulose 5-phosphate (R01526, EC 2.7.1.16). Catalysed by L-ribulokinase: araB (M0696_14425).
* GTP <=> Guanosine 3'-diphosphate 5'-triphosphate. ATP + GTP <=> AMP + Guanosine 3'-diphosphate 5'-triphosphate (R00429, EC 2.7.6.5). Catalysed by GTP diphosphokinase / guanosine-3',5'-bis(diphosphate) 3'-diphosphatase: relA (M0696_13780); GTP pyrophosphokinase: yjbM (M0696_06395), ywaC (M0696_19535).
* Guanosine 3',5'-bis(diphosphate) <=> GDP. Guanosine 3',5'-bis(diphosphate) + H2O <=> GDP + Diphosphate (R00336, EC 3.1.7.2). Catalysed by GTP diphosphokinase / guanosine-3',5'-bis(diphosphate) 3'-diphosphatase: relA.
* GDP <=> GTP. GTP + Pyruvate <=> GDP + Phosphoenolpyruvate (R00430, EC 2.7.1.40). Catalysed by pyruvate kinase: pyk.
* 3',5'-Cyclic GMP <=> GMP. 3',5'-Cyclic GMP + H2O <=> GMP (R01234, EC 3.1.4.17). Catalysed by 3',5'-cyclic-nucleotide phosphodiesterase: nrnB (M0696_09835).
* Guanine <=> GMP. GMP + Diphosphate <=> Guanine + 5-Phospho-alpha-D-ribose 1-diphosphate (R01229, EC 2.4.2.22, 2.4.2.8). Catalysed by hypoxanthine phosphoribosyltransferase: hpt (M0696_00410); xanthine phosphoribosyltransferase: xpt (M0696_10880).
* Xanthine <=> Xanthosine 5'-phosphate. Xanthosine 5'-phosphate + Diphosphate <=> Xanthine + 5-Phospho-alpha-D-ribose 1-diphosphate (R02142, EC 2.4.2.22, 2.4.2.8). Catalysed by hypoxanthine phosphoribosyltransferase: hpt; xanthine phosphoribosyltransferase: xpt.
* Xanthosine 5'-phosphate <=> Xanthosine. Xanthosine 5'-phosphate + H2O <=> Xanthosine + Orthophosphate (R02719, EC 3.1.3.5). Catalysed by 5'-nucleotidase: M0696_16285; 2',3'-cyclic-nucleotide 2'-phosphodiesterase / 3'-nucleotidase / 5'-nucleotidase: M0696_04430.
* Xanthosine <=> Xanthine. Xanthosine + Orthophosphate <=> Xanthine + alpha-D-Ribose 1-phosphate (R02297, EC 2.4.2.1). Catalysed by purine-nucleoside phosphorylase: M0696_11610; purine-nucleoside phosphorylase: deoD.
* dGTP <=> dGMP. dGTP + H2O <=> dGMP + Diphosphate (R01855, EC 3.6.1.-). Catalysed by XTP/dITP diphosphohydrolase: M0696_14205.
* Deoxyguanosine <=> dGMP. ATP + Deoxyguanosine <=> ADP + dGMP (R01967, EC 2.7.1.113). Catalysed by deoxyguanosine kinase: dgk (M0696_00105).
* Deoxyguanosine <=> dGMP. dGMP + H2O <=> Deoxyguanosine + Orthophosphate (R01968, EC 3.1.3.5). Catalysed by 5'-nucleotidase: M0696_16285; 2',3'-cyclic-nucleotide 2'-phosphodiesterase / 3'-nucleotidase / 5'-nucleotidase: M0696_04430.
* Deoxyguanosine <=> Guanine. Deoxyguanosine + Orthophosphate <=> Guanine + 2-Deoxy-D-ribose 1-phosphate (R01969, EC 2.4.2.1). Catalysed by purine-nucleoside phosphorylase: M0696_11610; purine-nucleoside phosphorylase: deoD.
* Dihydrofolate <=> Folate. Dihydrofolate + NAD+ <=> Folate + NADH + H+ (R02235, EC 1.5.1.3). Catalysed by dihydrofolate reductase: dfrA.
* Folate <=> Tetrahydrofolate. Tetrahydrofolate + 2 NAD+ <=> Folate + 2 NADH + 2 H+ (R00937, EC 1.5.1.3). Catalysed by dihydrofolate reductase: dfrA.
* Tetrahydrofolate <=> 10-Formyltetrahydrofolate. 10-Formyltetrahydrofolate + H2O <=> Formate + Tetrahydrofolate (R00944, EC 3.5.1.10). Catalysed by formyltetrahydrofolate deformylase: purU (M0696_07175).
* Folinic acid <=> 5,10-Methenyltetrahydrofolate. ATP + Folinic acid + H+ <=> ADP + Orthophosphate + 5,10-Methenyltetrahydrofolate (R02301, EC 6.3.3.2). Catalysed by 5-formyltetrahydrofolate cyclo-ligase: M0696_12355.
* Tetrahydrofolate <=> 10-Formyltetrahydrofolate. L-Methionyl-tRNA + 10-Formyltetrahydrofolate <=> Tetrahydrofolate + N-Formylmethionyl-tRNA (R03940, EC 2.1.2.9). Catalysed by methionyl-tRNA formyltransferase: fmt (M0696_08545).
* Tetrahydrofolate <=> 5,10-Methenyltetrahydrofolate. 5'-Phosphoribosylglycinamide + 5,10-Methenyltetrahydrofolate + H2O <=> 5'-Phosphoribosyl-N-formylglycinamide + Tetrahydrofolate (R04326, EC 2.1.2.2). Catalysed by phosphoribosylglycinamide formyltransferase 1: purN.
* Folate <=> Tetrahydrofolate. Tetrahydrofolate + 2 NADP+ <=> Folate + 2 NADPH + 2 H+ (R00940, EC 1.5.1.3). Catalysed by dihydrofolate reductase: dfrA.
* Dihydrofolate <=> Folate. Dihydrofolate + NADP+ <=> Folate + NADPH + H+ (R02236, EC 1.5.1.3). Catalysed by dihydrofolate reductase: dfrA.
* Adenosine <=> Adenine. Adenosine + Orthophosphate <=> Adenine + alpha-D-Ribose 1-phosphate (R01561, EC 2.4.2.1). Catalysed by purine-nucleoside phosphorylase: M0696_11610; purine-nucleoside phosphorylase: deoD; purine-nucleoside/S-methyl-5'-thioadenosine phosphorylase / adenosine deaminase: pgeF.
* AMP <=> Adenine. AMP + Diphosphate <=> Adenine + 5-Phospho-alpha-D-ribose 1-diphosphate (R00190, EC 2.4.2.7). Catalysed by adenine phosphoribosyltransferase: M0696_13785.
* 3',5'-Cyclic AMP <=> AMP. 3',5'-Cyclic AMP + H2O <=> AMP (R00191, EC 3.1.4.17). Catalysed by 3',5'-cyclic-nucleotide phosphodiesterase: nrnB.
* dATP <=> dADP. dATP + Pyruvate <=> dADP + Phosphoenolpyruvate (R01138, EC 2.7.1.40). Catalysed by pyruvate kinase: pyk.
* dADP <=> dAMP. ATP + dAMP <=> ADP + dADP (R01547, EC 2.7.4.3). Catalysed by adenylate kinase: M0696_00830.
* dAMP <=> Deoxyadenosine. dAMP + H2O <=> Deoxyadenosine + Orthophosphate (R02088, EC 3.1.3.5). Catalysed by 5'-nucleotidase: M0696_16285; 2',3'-cyclic-nucleotide 2'-phosphodiesterase / 3'-nucleotidase / 5'-nucleotidase: M0696_04430.
* Deoxyadenosine <=> Adenine. Deoxyadenosine + Orthophosphate <=> Adenine + 2-Deoxy-D-ribose 1-phosphate (R02557, EC 2.4.2.1). Catalysed by purine-nucleoside phosphorylase: M0696_11610; purine-nucleoside phosphorylase: deoD.
* dAMP <=> Deoxyadenosine. ATP + Deoxyadenosine <=> ADP + dAMP (R02089, EC 2.7.1.76). Catalysed by deoxyadenosine/deoxycytidine kinase: dck (M0696_00100).
* Methanesulfonic acid <=> Sulfite. Methanesulfonic acid + Reduced FMN + Oxygen <=> FMN + Sulfite + H2O + Formaldehyde (R10206, EC 1.14.14.34, 1.14.14.5). Catalysed by alkanesulfonate monooxygenase: ssuD (M0696_05035).
* L-Methionine <=> L-Methionine S-oxide. L-Methionine + Thioredoxin disulfide + H2O <=> L-Methionine S-oxide + Thioredoxin (R02025, EC 1.8.4.14). Catalysed by L-methionine (R)-S-oxide reductase: M0696_14785.
* Cob(I)yrinate a,c diamide <=> Adenosyl cobyrinate a,c diamide. Cob(I)yrinate a,c diamide + ATP <=> Adenosyl cobyrinate a,c diamide + Triphosphate (R05220, EC 2.5.1.17). Catalysed by cob(I)alamin adenosyltransferase: M0696_16705.
* 1-(5'-Phosphoribosyl)-5-amino-4-imidazolecarboxamide <=> 5-Amino-4-imidazolecarboxyamide. 1-(5'-Phosphoribosyl)-5-amino-4-imidazolecarboxamide + Diphosphate <=> 5-Amino-4-imidazolecarboxyamide + 5-Phospho-alpha-D-ribose 1-diphosphate (R04378, EC 2.4.2.7). Catalysed by adenine phosphoribosyltransferase: M0696_13785.
* Hypoxanthine <=> Adenine. Adenine + H2O <=> Hypoxanthine + Ammonia (R01244, EC 3.5.4.2). Catalysed by adenine deaminase: M0696_03675, ade (M0696_07925).
* Hypoxanthine <=> Deoxyinosine. Deoxyinosine + Orthophosphate <=> Hypoxanthine + 2-Deoxy-D-ribose 1-phosphate (R02748, EC 2.4.2.1). Catalysed by purine-nucleoside phosphorylase: M0696_11610; purine-nucleoside phosphorylase: deoD.
* IMP <=> Hypoxanthine. IMP + Diphosphate <=> Hypoxanthine + 5-Phospho-alpha-D-ribose 1-diphosphate (R01132, EC 2.4.2.8). Catalysed by hypoxanthine phosphoribosyltransferase: hpt.
* IMP <=> GMP. IMP + Ammonia + NADP+ <=> GMP + NADPH + H+ (R01134, EC 1.7.1.7). Catalysed by GMP reductase: guaC (M0696_16175).
* Dimethylallyl diphosphate <=> tRNA containing 6-isopentenyladenosine. Dimethylallyl diphosphate + tRNA adenine <=> Diphosphate + tRNA containing 6-isopentenyladenosine (R01122, EC 2.5.1.75). Catalysed by tRNA dimethylallyltransferase: miaA (M0696_09350).
* 3-Methyl-2-oxobutanoic acid <=> L-Valine. L-Valine + H2O + NAD+ <=> 3-Methyl-2-oxobutanoic acid + Ammonia + NADH + H+ (R01434, EC 1.4.1.9). Catalysed by leucine dehydrogenase: bcd (M0696_11940).
* 3-Methyl-2-oxobutanoic acid <=> [Dihydrolipoyllysine-residue (2-methylpropanoyl)transferase] S-(2-methylpropanoyl)dihydrolipoyllysine. 3-Methyl-2-oxobutanoic acid + Enzyme N6-(lipoyl)lysine <=> [Dihydrolipoyllysine-residue (2-methylpropanoyl)transferase] S-(2-methylpropanoyl)dihydrolipoyllysine + CO2 (R01701, EC 1.2.4.4). Catalysed by 2-oxoisovalerate dehydrogenase E1 component subunit alpha: bfmBAA; 2-oxoisovalerate dehydrogenase E1 component subunit beta: bfmBAB.
* 2-Oxobutanoate <=> 2-(alpha-Hydroxypropyl)thiamine diphosphate. 2-Oxobutanoate + Thiamin diphosphate <=> 2-(alpha-Hydroxypropyl)thiamine diphosphate + CO2 (R10996, EC 1.2.4.4). Catalysed by 2-oxoisovalerate dehydrogenase E1 component subunit alpha: bfmBAA; 2-oxoisovalerate dehydrogenase E1 component subunit beta: bfmBAB.
* 2-(alpha-Hydroxypropyl)thiamine diphosphate <=> Enzyme N6-(S-propyldihydrolipoyl)lysine. 2-(alpha-Hydroxypropyl)thiamine diphosphate + Enzyme N6-(lipoyl)lysine <=> Enzyme N6-(S-propyldihydrolipoyl)lysine + Thiamin diphosphate (R10997, EC 1.2.4.4). Catalysed by 2-oxoisovalerate dehydrogenase E1 component subunit alpha: bfmBAA; 2-oxoisovalerate dehydrogenase E1 component subunit beta: bfmBAB.
* (S)-3-Methyl-2-oxopentanoic acid <=> L-Isoleucine. L-Isoleucine + NAD+ + H2O <=> (S)-3-Methyl-2-oxopentanoic acid + Ammonia + NADH + H+ (R02196, EC 1.4.1.9). Catalysed by leucine dehydrogenase: bcd.
* (S)-3-Methyl-2-oxopentanoic acid <=> [Dihydrolipoyllysine-residue (2-methylpropanoyl)transferase] S-(2-methylbutanoyl)dihydrolipoyllysine. (S)-3-Methyl-2-oxopentanoic acid + Enzyme N6-(lipoyl)lysine <=> [Dihydrolipoyllysine-residue (2-methylpropanoyl)transferase] S-(2-methylbutanoyl)dihydrolipoyllysine + CO2 (R04225, EC 1.2.4.4). Catalysed by 2-oxoisovalerate dehydrogenase E1 component subunit alpha: bfmBAA; 2-oxoisovalerate dehydrogenase E1 component subunit beta: bfmBAB.
* (S)-2-Methylbutanoyl-CoA <=> [Dihydrolipoyllysine-residue (2-methylpropanoyl)transferase] S-(2-methylbutanoyl)dihydrolipoyllysine. (S)-2-Methylbutanoyl-CoA + Enzyme N6-(dihydrolipoyl)lysine <=> CoA + [Dihydrolipoyllysine-residue (2-methylpropanoyl)transferase] S-(2-methylbutanoyl)dihydrolipoyllysine (R03174, EC 2.3.1.168). Catalysed by 2-oxoisovalerate dehydrogenase E2 component (dihydrolipoyl transacylase): M0696_11915.
* alpha-D-Glucose <=> D-Fructose (R00878, EC 5.3.1.5). Catalysed by xylose isomerase: xylA (M0696_09505).
* D-Fructose <=> D-Fructose 6-phosphate. ATP + D-Fructose <=> ADP + D-Fructose 6-phosphate (R00760, EC 2.7.1.4). Catalysed by fructokinase: M0696_03275, M0696_03470.
* D-Fructose 1-phosphate <=> Glycerone phosphate. D-Fructose 1-phosphate <=> Glycerone phosphate + D-Glyceraldehyde (R02568, EC 4.1.2.13). Catalysed by fructose-bisphosphate aldolase, class II: M0696_18875.
* D-Fructose 1-phosphate <=> D-Fructose 1,6-bisphosphate. ATP + D-Fructose 1-phosphate <=> ADP + D-Fructose 1,6-bisphosphate (R13203, EC 2.7.1.56). Catalysed by 1-phosphofructokinase: pfkB (M0696_07860).
* D-Mannose <=> D-Mannose 6-phosphate. Protein N(pi)-phospho-L-histidine + D-Mannose <=> Protein histidine + D-Mannose 6-phosphate (R02630, EC 2.7.1.191). Catalysed by mannose PTS system EIIBCA component: M0696_06575.
* D-Fructose <=> D-Fructose 1-phosphate. Protein N(pi)-phospho-L-histidine + D-Fructose <=> Protein histidine + D-Fructose 1-phosphate (R03232, EC 2.7.1.202). Catalysed by fructose PTS system EIIBC or EIIC component: M0696_07865.
* alpha-D-Glucose <=> beta-D-Glucose (R01602, EC 5.1.3.3). Catalysed by aldose 1-epimerase: galM.
* beta-D-Glucose <=> beta-D-Glucose 6-phosphate. ATP + beta-D-Glucose <=> ADP + beta-D-Glucose 6-phosphate (R01600, EC 2.7.1.2). Catalysed by glucokinase: glcK.
* alpha-D-Glucose <=> Dextrin. Dextrin + H2O <=> D-Glucose + Dextrin (R01791, EC 3.2.1.10). Catalysed by oligo-1,6-glucosidase: M0696_01640, malL (M0696_17495).
* alpha-D-Glucose 6-phosphate <=> alpha-D-Glucose. Protein N(pi)-phospho-L-histidine + D-Glucose <=> Protein histidine + alpha-D-Glucose 6-phosphate (R02738, EC 2.7.1.199). Catalysed by sugar PTS system EIIA component: M0696_10975; glucose PTS system EIICBA or EIICB component: ptsG (M0696_07610).
* CTP <=> CMP. CTP + H2O <=> CMP + Diphosphate (R00515, EC 3.6.1.-). Catalysed by nucleoside triphosphate pyrophosphatase: M0696_14010.
* CMP <=> Cytidine. CMP + H2O <=> Cytidine + Orthophosphate (R00511, EC 3.1.3.5). Catalysed by 5'-nucleotidase: M0696_16285; 2',3'-cyclic-nucleotide 2'-phosphodiesterase / 3'-nucleotidase / 5'-nucleotidase: M0696_04430.
* Cytidine <=> Uridine. Cytidine + H2O <=> Uridine + Ammonia (R01878, EC 3.5.4.5). Catalysed by cytidine deaminase: M0696_12560.
* Cytidine <=> Cytosine. Cytidine + Orthophosphate <=> Cytosine + alpha-D-Ribose 1-phosphate (R02296, EC 2.4.2.2). Catalysed by pyrimidine-nucleoside phosphorylase: M0696_20090.
* CMP <=> Cytidine. ATP + Cytidine <=> ADP + CMP (R00513, EC 2.7.1.48). Catalysed by uridine kinase: udk (M0696_13650).
* CMP <=> Cytidine. UTP + Cytidine <=> UDP + CMP (R00516). Catalysed by uridine kinase: udk.
* CMP <=> Cytidine. GTP + Cytidine <=> GDP + CMP (R00517, EC 2.7.1.48). Catalysed by uridine kinase: udk.
* CMP <=> Cytidine. dATP + Cytidine <=> dADP + CMP (R01548). Catalysed by uridine kinase: udk.
* CMP <=> Cytidine. dGTP + Cytidine <=> dGDP + CMP (R02091). Catalysed by uridine kinase: udk.
* CMP <=> Cytidine. dCTP + Cytidine <=> dCDP + CMP (R02371). Catalysed by uridine kinase: udk.
* CMP <=> Cytidine. dUTP + Cytidine <=> dUDP + CMP (R02372). Catalysed by uridine kinase: udk.
* CDP <=> CMP. ATP + CMP <=> ADP + CDP (R00512, EC 2.7.4.25). Catalysed by CMP/dCMP kinase: cmk (M0696_11315).
* dUDP <=> dUMP. ATP + dUMP <=> ADP + dUDP (R02098, EC 2.7.4.9). Catalysed by dTMP kinase: tmk, M0696_19615.
* dUMP <=> dCMP. dCMP + H2O <=> dUMP + Ammonia (R01663, EC 3.5.4.12). Catalysed by dCMP deaminase: M0696_12710.
* L-Lysine <=> (3S)-3,6-Diaminohexanoate (R00461, EC 5.4.3.2). Catalysed by lysine 2,3-aminomutase: ablA (M0696_10600).
* D-Lysine <=> 6-Amino-2-oxohexanoate. D-Lysine + 2-Oxo acid <=> 6-Amino-2-oxohexanoate + D-Amino acid (R02851, EC 2.6.1.21). Catalysed by D-alanine transaminase: dat.
* L-Serine <=> D-Serine (R00589, EC 5.1.1.10). Catalysed by amino-acid racemase: M0696_17345.
* D-Serine <=> Pyruvate. D-Serine <=> Pyruvate + Ammonia (R00221, EC 4.3.1.18). Catalysed by D-serine dehydratase: dsdA (M0696_11775).
* L-Serine <=> Dehydroalanine. L-Serine <=> Dehydroalanine + H2O (R00590, EC 4.3.1.17). Catalysed by L-serine dehydratase: sdaAB, sdaAA.
* L-Serine <=> 5,10-Methylenetetrahydromethanopterin. L-Serine + 5,6,7,8-Tetrahydromethanopterin <=> 5,10-Methylenetetrahydromethanopterin + Glycine + H2O (R09099, EC 2.1.2.1). Catalysed by glycine hydroxymethyltransferase: glyA.
* Chitobiose <=> N-Acetyl-D-glucosamine. Chitobiose + H2O <=> 2 N-Acetyl-D-glucosamine (R00022, EC 3.2.1.52). Catalysed by beta-N-acetylhexosaminidase: M0696_01070.
* Uroporphyrinogen I <=> Coproporphyrinogen I. Uroporphyrinogen I <=> Coproporphyrinogen I + 4 CO2 (R04972, EC 4.1.1.37). Catalysed by uroporphyrinogen decarboxylase: hemE.
* Heme <=> Heme O. Heme + H2O + trans,trans-Farnesyl diphosphate <=> Heme O + Diphosphate (R07411, EC 2.5.1.141). Catalysed by heme o synthase: cyoE (M0696_06610), cyoE (M0696_08115).
* Heme O <=> Heme A. Heme O + H2O + 2 Acceptor <=> Heme A + 2 Reduced acceptor (R07412, EC 1.17.99.9). Catalysed by heme a synthase: ctaA (M0696_08110).
* Hydroxyproline <=> L-1-Pyrroline-3-hydroxy-5-carboxylate. Hydroxyproline + NAD+ <=> L-1-Pyrroline-3-hydroxy-5-carboxylate + NADH + H+ (R03291, EC 1.5.1.2). Catalysed by pyrroline-5-carboxylate reductase: proG, proC.
* Hydroxyproline <=> L-1-Pyrroline-3-hydroxy-5-carboxylate. Hydroxyproline + NADP+ <=> L-1-Pyrroline-3-hydroxy-5-carboxylate + NADPH + H+ (R03293, EC 1.5.1.2). Catalysed by pyrroline-5-carboxylate reductase: proG, proC.
* alpha-D-Ribose 1-phosphate <=> D-Ribose 5-phosphate (R01057, EC 5.4.2.2, 5.4.2.7). Catalysed by phosphoglucomutase: pgcA; phosphopentomutase: deoB (M0696_11615).
* UMP <=> UTP. UTP + H2O <=> UMP + Diphosphate (R00662, EC 3.6.1.-). Catalysed by nucleoside triphosphate pyrophosphatase: M0696_14010.
* UMP <=> Uridine. UMP + H2O <=> Uridine + Orthophosphate (R00963, EC 3.1.3.5). Catalysed by 5'-nucleotidase: M0696_16285; 2',3'-cyclic-nucleotide 2'-phosphodiesterase / 3'-nucleotidase / 5'-nucleotidase: M0696_04430.
* UMP <=> Uracil. UMP + Diphosphate <=> Uracil + 5-Phospho-alpha-D-ribose 1-diphosphate (R00966, EC 2.4.2.9). Catalysed by uracil phosphoribosyltransferase: upp (M0696_18755); pyrimidine operon attenuation protein / uracil phosphoribosyltransferase: pyrR (M0696_08415).
* UMP <=> Uridine. UTP + Uridine <=> UDP + UMP (R00967). Catalysed by uridine kinase: udk.
* UMP <=> Uridine. GTP + Uridine <=> GDP + UMP (R00968, EC 2.7.1.48). Catalysed by uridine kinase: udk.
* UMP <=> Uridine. ITP + Uridine <=> IDP + UMP (R00970). Catalysed by uridine kinase: udk.
* UMP <=> Uridine. dGTP + Uridine <=> dGDP + UMP (R01880). Catalysed by uridine kinase: udk.
* UMP <=> Uridine. dTTP + Uridine <=> dTDP + UMP (R02097). Catalysed by uridine kinase: udk.
* UMP <=> Uridine. dCTP + Uridine <=> dCDP + UMP (R02327). Catalysed by uridine kinase: udk.
* UMP <=> Uridine. dUTP + Uridine <=> dUDP + UMP (R02332). Catalysed by uridine kinase: udk.
* Thiamin diphosphate <=> Thiamin monophosphate. Thiamin diphosphate + H2O <=> Thiamin monophosphate + Orthophosphate (R00615, EC 3.6.1.-). Catalysed by ribosome biogenesis GTPase / thiamine phosphate phosphatase: rsgA.
* Thiamin diphosphate <=> Thiamin triphosphate. Thiamin diphosphate + ADP <=> Thiamin triphosphate + AMP (R11319, EC 2.7.4.3). Catalysed by adenylate kinase: M0696_00830.
* Inositol 1-phosphate <=> myo-Inositol. Inositol 1-phosphate + H2O <=> myo-Inositol + Orthophosphate (R01185, EC 3.1.3.25). Catalysed by myo-inositol-1(or 4)-monophosphatase: M0696_01020, suhB.
* myo-Inositol <=> 2,4,6/3,5-Pentahydroxycyclohexanone. myo-Inositol + NAD+ <=> 2,4,6/3,5-Pentahydroxycyclohexanone + NADH + H+ (R01183, EC 1.1.1.18). Catalysed by myo-inositol 2-dehydrogenase / D-chiro-inositol 1-dehydrogenase: iolG (M0696_13870), iolG (M0696_20235).
* 2,4,6/3,5-Pentahydroxycyclohexanone <=> 3D-3,5/4-Trihydroxycyclohexane-1,2-dione. 2,4,6/3,5-Pentahydroxycyclohexanone <=> 3D-3,5/4-Trihydroxycyclohexane-1,2-dione + H2O (R02782, EC 4.2.1.44). Catalysed by inosose dehydratase: M0696_10060, iolE (M0696_20245).
* 3D-3,5/4-Trihydroxycyclohexane-1,2-dione <=> 5-Deoxy-D-glucuronate. 3D-3,5/4-Trihydroxycyclohexane-1,2-dione + H2O <=> 5-Deoxy-D-glucuronate (R08603, EC 3.7.1.22). Catalysed by 3D-(3,5/4)-trihydroxycyclohexane-1,2-dione acylhydrolase (decyclizing): iolD (M0696_20250).
* 5-Deoxy-D-glucuronate <=> 2-Deoxy-5-keto-D-gluconic acid (R08503, EC 5.3.1.30). Catalysed by 5-deoxy-glucuronate isomerase: iolB (M0696_20260).
* Links Menaquinol and Menaquinone. 2 Menaquinol + Oxygen + n H+ <=> 2 Menaquinone + 2 H2O + n H+ (R09492, EC 7.1.1.5). Catalysed by cytochrome aa3-600 menaquinol oxidase subunit II: qoxA (M0696_19375); cytochrome aa3-600 menaquinol oxidase subunit I: qoxB (M0696_19370); cytochrome aa3-600 menaquinol oxidase subunit III: qoxC (M0696_19365); cytochrome aa3-600 menaquinol oxidase subunit IV: qoxD (M0696_19360).
* Menaquinone <=> Menaquinol. Menaquinone + H+ + NADH <=> Menaquinol + NAD+ (R02964, EC 1.6.5.2). Catalysed by NAD(P)H dehydrogenase (quinone): M0696_05125.
* 2-Polyprenyl-6-methoxy-1,4-benzoquinone <=> 2-Polyprenyl-3-methyl-6-methoxy-1,4-benzoquinone. 2-Polyprenyl-6-methoxy-1,4-benzoquinone + S-Adenosyl-L-methionine <=> 2-Polyprenyl-3-methyl-6-methoxy-1,4-benzoquinone + S-Adenosyl-L-homocysteine (R08774). Catalysed by demethylmenaquinone methyltransferase / 2-methoxy-6-polyprenyl-1,4-benzoquinol methylase: menG.
* Links Ubiquinol and Ubiquinone. 2 Ubiquinol + Oxygen + 4 H+ <=> 2 Ubiquinone + 2 H2O + 4 H+ (R11325, EC 7.1.1.7). Catalysed by cytochrome bd ubiquinol oxidase subunit I: M0696_15320, cydA (M0696_19745); cytochrome bd ubiquinol oxidase subunit II: M0696_15325, cydB (M0696_19740).
* L-Homocysteine <=> Hydrogen sulfide. L-Homocysteine + H2O <=> Hydrogen sulfide + Ammonia + 2-Oxobutanoate (R01283, EC 4.4.1.2). Catalysed by cystathionine gamma-lyase / homocysteine desulfhydrase: M0696_13610.
* L-Homocysteine <=> L-Methionine. S-Methyl-L-methionine + L-Homocysteine <=> 2 L-Methionine (R11063, EC 2.1.1.10). Catalysed by homocysteine S-methyltransferase: mmuM (M0696_01425).
